Glutamate metabolism in Streptococcus mutans TCI 243
Subsystem of AGORA2 Streptococcus mutans TCI 243, a genome-scale metabolic model of Streptococcus mutans TCI 243, version 2.01. It holds 6 reactions and 10 genes.

1. D-Glutamate hydro-lyase (cyclizing)
   D-Glutamate <=> 5-Oxo-D-proline + Water  (cytosol)
   Genes: WP_002289955.1 or KAO_RS0103485

2. glutamate racemase, EC 5.1.1.3
   D-Glutamate <=> L-glutamate  (cytosol)
   Genes: racE or KAO_RS0107745

3. ATP:L-glutamate 1-phosphotransferase
   ATP + L-glutamate + proton <=> ADP + L-Glutamyl 1-phosphate  (cytosol)
   Genes: WP_002289935.1 or KAO_RS0101570

4. Glutamine Synthetase, EC 6.3.1.2
   ATP + L-glutamate + Ammonium => ADP + L-glutamine + proton + hydrogenphosphate  (cytosol)
   Genes: KAO_RS0101585

5. L-Glutamate:NADP+ oxidoreductase (transaminating), EC 1.4.1.13
   2 L-glutamate + Nicotinamide adenine dinucleotide phosphate <=> 2-Oxoglutarate + L-glutamine + proton + Nicotinamide adenine dinucleotide phosphate - reduced  (cytosol)
   Genes: (KAO_RS0101595 or KAO_RS0101590) and unknown gene

6. glutamate dehydrogenase (NADP), EC 1.4.1.4
   L-glutamate + Water + Nicotinamide adenine dinucleotide phosphate <=> 2-Oxoglutarate + proton + Nicotinamide adenine dinucleotide phosphate - reduced + Ammonium  (cytosol)
   Genes: KAO_RS0104030

Genes: WP_002289935.1, KAO_RS0101570, KAO_RS0101585, KAO_RS0104030, WP_002289955.1, KAO_RS0103485, KAO_RS0101595, KAO_RS0101590, racE, KAO_RS0107745